One subsystem of TRUNC_070 (petemeng/metagenomics-best-practices), a genome-scale metabolic model of an organism or community that the file does not name: 4 reactions and 1 gene.

1. D-glucose-6-phosphate aldose-ketose-isomerase, EC 5.3.1.9
   D-glucose-6-phosphate <=> D-fructose-6-phosphate  (cytosol)
   Genes: TRUNC_070__k141_56029_10

2. beta-D-Glucose 6-phosphate ketol-isomerase, EC 5.3.1.9
   beta-D-Glucose 6-phosphate <=> D-fructose-6-phosphate  (cytosol)
   Genes: TRUNC_070__k141_56029_10

3. alpha-D-Glucose 6-phosphate ketol-isomerase, EC 5.3.1.9
   D-glucose-6-phosphate <=> beta-D-Glucose 6-phosphate  (cytosol)
   Genes: TRUNC_070__k141_56029_10

4. alpha-D-Glucose 6-phosphate ketol-isomerase, EC 5.3.1.9
   6-O-phosphonato-alpha-D-glucopyranose <=> 6-O-phosphonato-beta-D-fructofuranose  (cytosol)
   Genes: TRUNC_070__k141_56029_10

Subsystem: sucrose biosynthesis III